Fluorobenzoate degradation in Burkholderia phymatum (strain DSM 17167 / STM815)
Subsystem of Path2Models BMID000000141710, a genome-scale metabolic model of Burkholderia phymatum (strain DSM 17167 / STM815). It holds 13 reactions and 10 genes.
The model assigns no subsystems; reactions are grouped by the KEGG pathway of their KEGG reaction, so a group may be only a fragment of its pathway. Arrows are two-way because the pipeline did not curate directions.

reaction | equation | compartment | EC | gene rule | PMID
MNXR60664_i: 5-fluoromuconolactone lactonohydrolase | H2O + 5-Fluoromuconolactone <-> 2 H(+) + maleylacetate + fluoride | intracellular | 3.1.1.45 | Bphy_0111 or Bphy_4061 or Bphy_4421 | -
MNXR60665_i: 4-fluoromuconolactone lactonohydrolase | H2O + 4-Fluoromuconolactone <-> 2 H(+) + maleylacetate + fluoride | intracellular | 3.1.1.45 | Bphy_0111 or Bphy_4061 or Bphy_4421 | -
MNXR17853_i: 3-fluorocatechol:oxygen 1,2-oxidoreductase | 2 H(+) + 2-fluoromuconate <-> dioxygen + 3-fluorocatechol | intracellular | 1.13.11.1 | Bphy_4028 or Bphy_5624 | -
MNXR60658_i: 3-fluorocyclohexadiene-cis,cis-1,2-diol-1-carboxylate:NAD+oxidoreductase (decarboxylating) | H(+) + NAD(+) + 3-Fluorocyclohexadiene-cis,cis-1,2-diol-1-carboxylate <-> H(+) + NADH(2-) + CO(2) + 3-fluorocatechol | intracellular | 1.3.1.25 | Bphy_5349 | -
MNXR60660_i: 4-fluorocyclohexadiene-cis,cis-1,2-diol-1-carboxylate:NAD+oxidoreductase (decarboxylating) | H(+) + NAD(+) + 4-Fluorocyclohexadiene-cis,cis-1,2-diol-1-carboxylate <-> H(+) + NADH(2-) + CO(2) + 4-Fluorocatechol | intracellular | 1.3.1.25 | Bphy_5349 | -
MNXR60659_i: 5-Fluorocyclohexadiene-cis,cis-1,2-diol-1-carboxylate:NAD+oxidoreductase (decarboxylating) | H(+) + NAD(+) + 5-Fluorocyclohexadiene-cis,cis-1,2-diol-1-carboxylate <-> H(+) + NADH(2-) + CO(2) + 4-Fluorocatechol | intracellular | 1.3.1.25 | Bphy_5349 | -
MNXR44384_i: 4-fluorocatechol:oxygen 1,2-oxidoreductase | 2 H(+) + 3-Fluoro-cis,cis-muconate <-> dioxygen + 4-Fluorocatechol | intracellular | 1.13.11.1 | Bphy_4028 or Bphy_5624 | -
MNXR44379_i: 3-fluorobenzoate,NADH:oxygen oxidoreductase (1,2-hydroxylating) | H(+) + NADH(2-) + dioxygen + 3-fluorobenzoate <-> NAD(+) + 5-Fluorocyclohexadiene-cis,cis-1,2-diol-1-carboxylate | intracellular | 1.14.12.10 | Bphy_5350 or Bphy_5351 or Bphy_5352 | -
MNXR44380_i: 4-fluorobenzoate,NADH:oxygen oxidoreductase (1,2-hydroxylating) | H(+) + NADH(2-) + dioxygen + 4-fluorobenzoate <-> NAD(+) + 4-Fluorocyclohexadiene-cis,cis-1,2-diol-1-carboxylate | intracellular | 1.14.12.10 | Bphy_5350 or Bphy_5351 or Bphy_5352 | -
MNXR44376_i: 2-fluorobenzoate,NADH:oxygen oxidoreductase (1,2-hydroxylating) | H(+) + NADH(2-) + dioxygen + 2-fluorobenzoate <-> NAD(+) + 2-Fluorocyclohexadiene-cis,cis-1,2-diol-1-carboxylate | intracellular | 1.14.12.10 | Bphy_5350 or Bphy_5351 or Bphy_5352 | -
MNXR44377_i: 2-fluorobenzoate,NADH:oxygen oxidoreductase (1,2-hydroxylating) | H(+) + NADH(2-) + dioxygen + 2-fluorobenzoate <-> NAD(+) + 6-Fluorocyclohexadiene-cis,cis-1,2-diol-1-carboxylate | intracellular | 1.14.12.10 | Bphy_5350 or Bphy_5351 or Bphy_5352 | -
MNXR44378_i: 3-fluorobenzoate,NADH:oxygen oxidoreductase (1,2-hydroxylating) | H(+) + NADH(2-) + dioxygen + 3-fluorobenzoate <-> NAD(+) + 3-Fluorocyclohexadiene-cis,cis-1,2-diol-1-carboxylate | intracellular | 1.14.12.10 | Bphy_5350 or Bphy_5351 or Bphy_5352 | -
MNXR44385_i: 4-fluoromuconolactone lyase (decyclizing) | H(+) + 3-Fluoro-cis,cis-muconate <-> 4-Fluoromuconolactone | intracellular | 5.5.1.1 | Bphy_4029 | -